Pathway: Metabolic pathways - Fischerella sp. NIES-3754 (part 2 of 7)
KEGG pathway fis01100
Organism: Fischerella sp. NIES-3754 (Prokaryotes > Bacteria > Cyanobacteriota > Fischerella)
The steps and any description are KEGG's general ones. This genome's genes are matched to them by orthology.

Lycopene biosynthesis, geranylgeranyl-PP => lycopene (module M00097, complete in this genome)
Step 10: all-trans-Phytofluene <=> all-trans-zeta-Carotene. all-trans-Phytofluene + Acceptor <=> all-trans-zeta-Carotene + Reduced acceptor (R04787, EC 1.3.5.5). Catalysed by 15-cis-phytoene desaturase: FIS3754_40470.
Step 11: all-trans-zeta-Carotene <=> all-trans-Neurosporene. all-trans-zeta-Carotene + Reduced acceptor + Oxygen <=> all-trans-Neurosporene + 2 H2O + Acceptor (R04798, EC 1.3.5.6). Catalysed by zeta-carotene desaturase: FIS3754_41450.
Step 12: all-trans-Neurosporene <=> Lycopene. all-trans-Neurosporene + Reduced acceptor + Oxygen <=> Lycopene + Acceptor + 2 H2O (R04800, EC 1.3.5.6). Catalysed by zeta-carotene desaturase: FIS3754_41450.

Phylloquinone biosynthesis, chorismate (+ phytyl-PP) => phylloquinol (module M00932, complete in this genome)
Step 1: Chorismate <=> Isochorismate (R01717, EC 5.4.4.2). Catalysed by menaquinone-specific isochorismate synthase: FIS3754_15330.
Step 2: Isochorismate <=> 2-Succinyl-5-enolpyruvyl-6-hydroxy-3-cyclohexene-1-carboxylate. Isochorismate + 2-Oxoglutarate <=> 2-Succinyl-5-enolpyruvyl-6-hydroxy-3-cyclohexene-1-carboxylate + CO2 (R08165, EC 2.2.1.9). Catalysed by 2-succinyl-5-enolpyruvyl-6-hydroxy-3-cyclohexene-1-carboxylate synthase: FIS3754_06190.
Step 3: 2-Succinyl-5-enolpyruvyl-6-hydroxy-3-cyclohexene-1-carboxylate <=> (1R,6R)-6-Hydroxy-2-succinylcyclohexa-2,4-diene-1-carboxylate. 2-Succinyl-5-enolpyruvyl-6-hydroxy-3-cyclohexene-1-carboxylate <=> (1R,6R)-6-Hydroxy-2-succinylcyclohexa-2,4-diene-1-carboxylate + Pyruvate (R08166, EC 4.2.99.20). Catalysed by 2-succinyl-6-hydroxy-2,4-cyclohexadiene-1-carboxylate synthase: FIS3754_30350.
Step 4: (1R,6R)-6-Hydroxy-2-succinylcyclohexa-2,4-diene-1-carboxylate <=> 2-Succinylbenzoate. 2-Succinylbenzoate + H2O <=> (1R,6R)-6-Hydroxy-2-succinylcyclohexa-2,4-diene-1-carboxylate (R04031, EC 4.2.1.113). Catalysed by o-succinylbenzoate synthase: FIS3754_15350.
Step 5: 2-Succinylbenzoate <=> 2-Succinylbenzoyl-CoA. ATP + 2-Succinylbenzoate + CoA <=> AMP + Diphosphate + 2-Succinylbenzoyl-CoA (R04030, EC 6.2.1.26). Catalysed by o-succinylbenzoate---CoA ligase: FIS3754_15360.
Step 6: 2-Succinylbenzoyl-CoA <=> 1,4-Dihydroxy-2-naphthoyl-CoA. 2-Succinylbenzoyl-CoA <=> 1,4-Dihydroxy-2-naphthoyl-CoA + H2O (R07263, EC 4.1.3.36). Catalysed by naphthoate synthase: FIS3754_22460.
Step 7: 1,4-Dihydroxy-2-naphthoyl-CoA <=> 1,4-Dihydroxy-2-naphthoate. 1,4-Dihydroxy-2-naphthoyl-CoA + H2O <=> 1,4-Dihydroxy-2-naphthoate + CoA (R07262, EC 3.1.2.28). Catalysed by 1,4-dihydroxy-2-naphthoyl-CoA hydrolase: FIS3754_15370.
Step 8: 1,4-Dihydroxy-2-naphthoate <=> 2-Carboxy-1,4-naphthoquinone. Reaction R12254. No gene is listed for this step.
Step 9: 2-Carboxy-1,4-naphthoquinone + Phytyl diphosphate <=> 2-Phytyl-1,4-naphthoquinone. Phytyl diphosphate + 2-Carboxy-1,4-naphthoquinone <=> 2-Phytyl-1,4-naphthoquinone + Diphosphate + CO2 (R12255, EC 2.5.1.130). Catalysed by 2-carboxy-1,4-naphthoquinone phytyltransferase: FIS3754_15340.
Step 10: 2-Phytyl-1,4-naphthoquinone <=> Demethylphylloquinol. 2-Phytyl-1,4-naphthoquinone + NADPH + H+ <=> Demethylphylloquinol + NADP+ (R11061, EC 1.6.5.12). Catalysed by demethylphylloquinone reductase: FIS3754_01360.
Step 11: Demethylphylloquinol <=> Phylloquinol. Demethylphylloquinol + S-Adenosyl-L-methionine <=> Phylloquinol + S-Adenosyl-L-homocysteine (R04994, EC 2.1.1.329). Catalysed by demethylphylloquinol methyltransferase: FIS3754_46880.

C5 isoprenoid biosynthesis, non-mevalonate pathway (module M00096, complete in this genome)
Step 1: D-Glyceraldehyde 3-phosphate + Pyruvate <=> 1-Deoxy-D-xylulose 5-phosphate. Pyruvate + D-Glyceraldehyde 3-phosphate <=> 1-Deoxy-D-xylulose 5-phosphate + CO2 (R05636, EC 2.2.1.7). Catalysed by 1-deoxy-D-xylulose-5-phosphate synthase: FIS3754_08300.
Step 2: 1-Deoxy-D-xylulose 5-phosphate <=> 2-C-Methyl-D-erythritol 4-phosphate. 2-C-Methyl-D-erythritol 4-phosphate + NADP+ <=> 1-Deoxy-D-xylulose 5-phosphate + NADPH + H+ (R05688, EC 1.1.1.267). Catalysed by 1-deoxy-D-xylulose-5-phosphate reductoisomerase: FIS3754_01970.
Step 3: 2-C-Methyl-D-erythritol 4-phosphate <=> 4-(Cytidine 5'-diphospho)-2-C-methyl-D-erythritol. 2-C-Methyl-D-erythritol 4-phosphate + CTP <=> 4-(Cytidine 5'-diphospho)-2-C-methyl-D-erythritol + Diphosphate (R05633, EC 2.7.7.60). Catalysed by 2-C-methyl-D-erythritol 4-phosphate cytidylyltransferase: FIS3754_48370.
Step 4: 4-(Cytidine 5'-diphospho)-2-C-methyl-D-erythritol <=> 2-Phospho-4-(cytidine 5'-diphospho)-2-C-methyl-D-erythritol. 4-(Cytidine 5'-diphospho)-2-C-methyl-D-erythritol + ATP <=> 2-Phospho-4-(cytidine 5'-diphospho)-2-C-methyl-D-erythritol + ADP (R05634, EC 2.7.1.148). Catalysed by 4-diphosphocytidyl-2-C-methyl-D-erythritol kinase: FIS3754_29190.
Step 5: 2-Phospho-4-(cytidine 5'-diphospho)-2-C-methyl-D-erythritol <=> 2-C-Methyl-D-erythritol 2,4-cyclodiphosphate. 2-Phospho-4-(cytidine 5'-diphospho)-2-C-methyl-D-erythritol <=> 2-C-Methyl-D-erythritol 2,4-cyclodiphosphate + CMP (R05637, EC 4.6.1.12). Catalysed by 2-C-methyl-D-erythritol 2,4-cyclodiphosphate synthase: FIS3754_01640.
Step 6: 2-C-Methyl-D-erythritol 2,4-cyclodiphosphate <=> 1-Hydroxy-2-methyl-2-butenyl 4-diphosphate. 2-C-Methyl-D-erythritol 2,4-cyclodiphosphate + 2 Reduced ferredoxin <=> 1-Hydroxy-2-methyl-2-butenyl 4-diphosphate + H2O + 2 Oxidized ferredoxin (R08689, EC 1.17.7.1). Catalysed by (E)-4-hydroxy-3-methylbut-2-enyl-diphosphate synthase: FIS3754_48430. Alternatively: 1-Hydroxy-2-methyl-2-butenyl 4-diphosphate + H2O + Oxidized flavodoxin <=> 2-C-Methyl-D-erythritol 2,4-cyclodiphosphate + Reduced flavodoxin (R10859, EC 1.17.7.3). Catalysed by (E)-4-hydroxy-3-methylbut-2-enyl-diphosphate synthase: FIS3754_48430.
Step 7: 1-Hydroxy-2-methyl-2-butenyl 4-diphosphate <=> Isopentenyl diphosphate. 1-Hydroxy-2-methyl-2-butenyl 4-diphosphate + 2 Reduced ferredoxin + 2 H+ <=> Isopentenyl diphosphate + 2 Oxidized ferredoxin + H2O (R05884, EC 1.17.7.4). Catalysed by 4-hydroxy-3-methylbut-2-en-1-yl diphosphate reductase: FIS3754_45350.
Step 8: Isopentenyl diphosphate <=> Dimethylallyl diphosphate (R01123, EC 5.3.3.2). Catalysed by isopentenyl-diphosphate Delta-isomerase: FIS3754_49130.

Lysine biosynthesis, DAP aminotransferase pathway, aspartate => lysine (module M00527, complete in this genome)
Step 1: L-Aspartate <=> 4-Phospho-L-aspartate. ATP + L-Aspartate <=> ADP + 4-Phospho-L-aspartate (R00480, EC 2.7.2.4). Catalysed by aspartate kinase: FIS3754_25430.
Step 2: 4-Phospho-L-aspartate <=> L-Aspartate 4-semialdehyde. L-Aspartate 4-semialdehyde + Orthophosphate + NADP+ <=> 4-Phospho-L-aspartate + NADPH + H+ (R02291, EC 1.2.1.11). Catalysed by aspartate-semialdehyde dehydrogenase: FIS3754_13640.
Step 3: L-Aspartate 4-semialdehyde <=> (2S,4S)-4-Hydroxy-2,3,4,5-tetrahydrodipicolinate. L-Aspartate 4-semialdehyde + Pyruvate <=> (2S,4S)-4-Hydroxy-2,3,4,5-tetrahydrodipicolinate + H2O (R10147, EC 4.3.3.7). Catalysed by 4-hydroxy-tetrahydrodipicolinate synthase: FIS3754_13650.
Step 4: (2S,4S)-4-Hydroxy-2,3,4,5-tetrahydrodipicolinate <=> 2,3,4,5-Tetrahydrodipicolinate. 2,3,4,5-Tetrahydrodipicolinate + NAD+ + H2O <=> (2S,4S)-4-Hydroxy-2,3,4,5-tetrahydrodipicolinate + NADH + H+ (R04198, EC 1.17.1.8). Catalysed by 4-hydroxy-tetrahydrodipicolinate reductase: FIS3754_04900. Alternatively: 2,3,4,5-Tetrahydrodipicolinate + NADP+ + H2O <=> (2S,4S)-4-Hydroxy-2,3,4,5-tetrahydrodipicolinate + NADPH + H+ (R04199, EC 1.17.1.8). Catalysed by 4-hydroxy-tetrahydrodipicolinate reductase: FIS3754_04900.
Step 5: 2,3,4,5-Tetrahydrodipicolinate <=> LL-2,6-Diaminoheptanedioate. LL-2,6-Diaminoheptanedioate + 2-Oxoglutarate <=> 2,3,4,5-Tetrahydrodipicolinate + L-Glutamate + H2O (R07613, EC 2.6.1.83). Catalysed by LL-diaminopimelate aminotransferase: FIS3754_08600, FIS3754_12580.
Step 6: LL-2,6-Diaminoheptanedioate <=> meso-2,6-Diaminoheptanedioate (R02735, EC 5.1.1.7). Catalysed by diaminopimelate epimerase: FIS3754_49910.
Step 7: meso-2,6-Diaminoheptanedioate <=> L-Lysine. meso-2,6-Diaminoheptanedioate <=> L-Lysine + CO2 (R00451, EC 4.1.1.20). Catalysed by diaminopimelate decarboxylase: FIS3754_07500.

PreQ1 biosynthesis, GTP => 7-Aminomethyl-7-deazaguanine (module M00988, complete in this genome)
Step 1: GTP <=> Formamidopyrimidine nucleoside triphosphate. GTP + H2O <=> Formamidopyrimidine nucleoside triphosphate (R00428, EC 3.5.4.16). Catalysed by GTP cyclohydrolase IA: FIS3754_06350.
Step 2: Formamidopyrimidine nucleoside triphosphate <=> 2,5-Diaminopyrimidine nucleoside triphosphate. Formamidopyrimidine nucleoside triphosphate + H2O <=> 2,5-Diaminopyrimidine nucleoside triphosphate + Formate (R05046, EC 3.5.4.16). Catalysed by GTP cyclohydrolase IA: FIS3754_06350.
Step 3: 2,5-Diaminopyrimidine nucleoside triphosphate <=> 2,5-Diamino-6-(5'-triphosphoryl-3',4'-trihydroxy-2'-oxopentyl)-amino-4-oxopyrimidine (R05048, EC 3.5.4.16). Catalysed by GTP cyclohydrolase IA: FIS3754_06350.
Step 4: 2,5-Diamino-6-(5'-triphosphoryl-3',4'-trihydroxy-2'-oxopentyl)-amino-4-oxopyrimidine <=> 7,8-Dihydroneopterin 3'-triphosphate. 7,8-Dihydroneopterin 3'-triphosphate + H2O <=> 2,5-Diamino-6-(5'-triphosphoryl-3',4'-trihydroxy-2'-oxopentyl)-amino-4-oxopyrimidine (R04639, EC 3.5.4.16). Catalysed by GTP cyclohydrolase IA: FIS3754_06350.
Step 5: 7,8-Dihydroneopterin 3'-triphosphate <=> 6-Carboxy-5,6,7,8-tetrahydropterin. 7,8-Dihydroneopterin 3'-triphosphate + H2O <=> 6-Carboxy-5,6,7,8-tetrahydropterin + Acetaldehyde + Triphosphate (R09959, EC 4.1.2.50). Catalysed by 6-pyruvoyltetrahydropterin/6-carboxytetrahydropterin synthase: FIS3754_47070, FIS3754_49970.
Step 6: 6-Carboxy-5,6,7,8-tetrahydropterin <=> 7-Carboxy-7-carbaguanine. 6-Carboxy-5,6,7,8-tetrahydropterin <=> 7-Carboxy-7-carbaguanine + Ammonia (R10002, EC 4.3.99.3). Catalysed by 7-carboxy-7-deazaguanine synthase: FIS3754_49720.
Step 7: 7-Carboxy-7-carbaguanine <=> 7-Cyano-7-carbaguanine. 2 ATP + Ammonia + 7-Carboxy-7-carbaguanine <=> 2 AMP + 2 Diphosphate + 7-Cyano-7-carbaguanine (R09978, EC 6.3.4.20). Catalysed by 7-cyano-7-deazaguanine synthase: FIS3754_37520.
Step 8: 7-Cyano-7-carbaguanine <=> 7-Aminomethyl-7-carbaguanine. 7-Aminomethyl-7-carbaguanine + 2 NADP+ <=> 7-Cyano-7-carbaguanine + 2 NADPH + 2 H+ (R07605, EC 1.7.1.13). Catalysed by 7-cyano-7-deazaguanine reductase: FIS3754_47160.

Citrate cycle, first carbon oxidation, oxaloacetate => 2-oxoglutarate (module M00010, complete in this genome)
Step 1: Oxaloacetate + Acetyl-CoA <=> Citrate. Citrate + CoA <=> Acetyl-CoA + H2O + Oxaloacetate (R00351, EC 2.3.3.5). Catalysed by 2-methylcitrate synthase: FIS3754_29900.
Step 2: Citrate <=> Isocitrate. Citrate <=> cis-Aconitate + H2O (R01325, EC 4.2.1.3). Catalysed by aconitate hydratase 2 / 2-methylisocitrate dehydratase: FIS3754_31790. Then: Isocitrate <=> cis-Aconitate + H2O (R01900, EC 4.2.1.3). Catalysed by aconitate hydratase 2 / 2-methylisocitrate dehydratase: FIS3754_31790. Alternatively: Citrate <=> Isocitrate (R01324, EC 4.2.1.3). Catalysed by aconitate hydratase 2 / 2-methylisocitrate dehydratase: FIS3754_31790.
Step 3: Isocitrate <=> 2-Oxoglutarate. Isocitrate + NADP+ <=> Oxalosuccinate + NADPH + H+ (R01899, EC 1.1.1.42). Catalysed by isocitrate dehydrogenase: FIS3754_37790. Then: Oxalosuccinate <=> 2-Oxoglutarate + CO2 (R00268, EC 1.1.1.42). Catalysed by isocitrate dehydrogenase: FIS3754_37790. Alternatively: Isocitrate + NADP+ <=> 2-Oxoglutarate + CO2 + NADPH + H+ (R00267, EC 1.1.1.42). Catalysed by isocitrate dehydrogenase: FIS3754_37790.

UDP-MurNAc biosynthesis, Fru-6P => UDP-MurNAc (module M00995, complete in this genome)
Step 1: D-Fructose 6-phosphate <=> D-Glucosamine 6-phosphate. L-Glutamine + D-Fructose 6-phosphate <=> L-Glutamate + D-Glucosamine 6-phosphate (R00768, EC 2.6.1.16). Catalysed by glutamine---fructose-6-phosphate transaminase (isomerizing): FIS3754_14550.
Step 2: D-Glucosamine 6-phosphate <=> alpha-D-Glucosamine 1-phosphate. alpha-D-Glucosamine 1-phosphate <=> D-Glucosamine 6-phosphate (R02060, EC 5.4.2.10). Catalysed by phosphoglucosamine mutase: FIS3754_05390.
Step 3: alpha-D-Glucosamine 1-phosphate <=> N-Acetyl-alpha-D-glucosamine 1-phosphate. Acetyl-CoA + alpha-D-Glucosamine 1-phosphate <=> CoA + N-Acetyl-alpha-D-glucosamine 1-phosphate (R05332, EC 2.3.1.157). Catalysed by bifunctional UDP-N-acetylglucosamine pyrophosphorylase / glucosamine-1-phosphate N-acetyltransferase: FIS3754_21140.
Step 4: N-Acetyl-alpha-D-glucosamine 1-phosphate <=> UDP-N-acetyl-alpha-D-glucosamine. UTP + N-Acetyl-alpha-D-glucosamine 1-phosphate <=> Diphosphate + UDP-N-acetyl-alpha-D-glucosamine (R00416, EC 2.7.7.23). Catalysed by bifunctional UDP-N-acetylglucosamine pyrophosphorylase / glucosamine-1-phosphate N-acetyltransferase: FIS3754_21140.
Step 5: UDP-N-acetyl-alpha-D-glucosamine <=> UDP-N-acetyl-3-(1-carboxyvinyl)-D-glucosamine. Phosphoenolpyruvate + UDP-N-acetyl-alpha-D-glucosamine <=> UDP-N-acetyl-3-(1-carboxyvinyl)-D-glucosamine + Orthophosphate (R00660, EC 2.5.1.7). Catalysed by UDP-N-acetylglucosamine 1-carboxyvinyltransferase: FIS3754_31350.
Step 6: UDP-N-acetyl-3-(1-carboxyvinyl)-D-glucosamine <=> UDP-N-acetylmuramate. UDP-N-acetylmuramate + NAD+ <=> UDP-N-acetyl-3-(1-carboxyvinyl)-D-glucosamine + NADH + H+ (R03191, EC 1.3.1.98). Catalysed by UDP-N-acetylmuramate dehydrogenase: FIS3754_36580. Alternatively: UDP-N-acetylmuramate + NADP+ <=> UDP-N-acetyl-3-(1-carboxyvinyl)-D-glucosamine + NADPH + H+ (R03192, EC 1.3.1.98). Catalysed by UDP-N-acetylmuramate dehydrogenase: FIS3754_36580.

Tryptophan biosynthesis, chorismate => tryptophan (module M00023, complete in this genome)
Step 1: Chorismate <=> Anthranilate. Chorismate + Ammonia <=> Anthranilate + Pyruvate + H2O (R00985, EC 4.1.3.27). Catalysed by anthranilate synthase component I: FIS3754_37810; anthranilate synthase component II: FIS3754_33020. Alternatively: Chorismate + L-Glutamine <=> Anthranilate + Pyruvate + L-Glutamate (R00986, EC 4.1.3.27). Catalysed by anthranilate synthase component I: FIS3754_37810; anthranilate synthase component II: FIS3754_33020.
Step 2: Anthranilate <=> N-(5-Phospho-D-ribosyl)anthranilate. N-(5-Phospho-D-ribosyl)anthranilate + Diphosphate <=> Anthranilate + 5-Phospho-alpha-D-ribose 1-diphosphate (R01073, EC 2.4.2.18). Catalysed by anthranilate phosphoribosyltransferase: FIS3754_20610.
Step 3: N-(5-Phospho-D-ribosyl)anthranilate <=> 1-(2-Carboxyphenylamino)-1-deoxy-D-ribulose 5-phosphate (R03509, EC 5.3.1.24). Catalysed by phosphoribosylanthranilate isomerase: FIS3754_06360.
Step 4: 1-(2-Carboxyphenylamino)-1-deoxy-D-ribulose 5-phosphate <=> Indoleglycerol phosphate. 1-(2-Carboxyphenylamino)-1-deoxy-D-ribulose 5-phosphate <=> Indoleglycerol phosphate + CO2 + H2O (R03508, EC 4.1.1.48). Catalysed by indole-3-glycerol phosphate synthase: FIS3754_32050.
Step 5: Indoleglycerol phosphate <=> L-Tryptophan. L-Serine + Indoleglycerol phosphate <=> L-Tryptophan + D-Glyceraldehyde 3-phosphate + H2O (R02722, EC 4.2.1.20). Catalysed by tryptophan synthase alpha chain: FIS3754_28230; tryptophan synthase beta chain: FIS3754_38480.

Threonine biosynthesis, aspartate => homoserine => threonine (module M00018, complete in this genome)
Step 1: L-Aspartate <=> 4-Phospho-L-aspartate. Reaction R00480 (FIS3754_25430), as in step 1 of module M00527.
Step 2: 4-Phospho-L-aspartate <=> L-Aspartate 4-semialdehyde. Reaction R02291 (FIS3754_13640), as in step 2 of module M00527.
Step 3: L-Aspartate 4-semialdehyde <=> L-Homoserine. L-Homoserine + NAD+ <=> L-Aspartate 4-semialdehyde + NADH + H+ (R01773, EC 1.1.1.3). Catalysed by homoserine dehydrogenase: FIS3754_45390. Alternatively: L-Homoserine + NADP+ <=> L-Aspartate 4-semialdehyde + NADPH + H+ (R01775, EC 1.1.1.3). Catalysed by homoserine dehydrogenase: FIS3754_45390.
Step 4: L-Homoserine <=> O-Phospho-L-homoserine. ATP + L-Homoserine <=> ADP + O-Phospho-L-homoserine (R01771, EC 2.7.1.39). Catalysed by homoserine kinase: FIS3754_37930.
Step 5: O-Phospho-L-homoserine <=> L-Threonine. O-Phospho-L-homoserine + H2O <=> L-Threonine + Orthophosphate (R01466, EC 4.2.3.1). Catalysed by threonine synthase: FIS3754_27930, FIS3754_35200.

Trehalose biosynthesis, D-glucose-1P => trehalose (module M00565, complete in this genome)
Step 1: D-Glucose 1-phosphate <=> ADP-glucose. ATP + D-Glucose 1-phosphate <=> Diphosphate + ADP-glucose (R00948, EC 2.7.7.27). Catalysed by glucose-1-phosphate adenylyltransferase: FIS3754_44090.
Step 2: ADP-glucose <=> Amylose. ADP-glucose + Amylose <=> ADP + Amylose (R02421, EC 2.4.1.21). Catalysed by starch synthase: FIS3754_05260, FIS3754_32700.
Step 3: Amylose <=> Starch (R02110, EC 2.4.1.18). Catalysed by 1,4-alpha-glucan branching enzyme: FIS3754_06030, FIS3754_32070; 1,4-alpha-glucan branching enzyme: FIS3754_36180.
Step 4: Starch <=> Maltodextrin. Starch + n H2O <=> (n+1) Maltodextrin (R11261, EC 3.2.1.68). Catalysed by isoamylase: FIS3754_43930.
Step 5: Maltodextrin <=> 1-alpha-D-[(1->4)-alpha-D-Glucosyl](n-1)-alpha-D-glucopyranoside (R01824, EC 5.4.99.15). Catalysed by (1->4)-alpha-D-glucan 1-alpha-D-glucosylmutase: FIS3754_43950.
Step 6: 1-alpha-D-[(1->4)-alpha-D-Glucosyl](n-1)-alpha-D-glucopyranoside <=> alpha,alpha-Trehalose. 1-alpha-D-[(1->4)-alpha-D-Glucosyl](n-1)-alpha-D-glucopyranoside + H2O <=> alpha,alpha-Trehalose + Maltodextrin (R11256, EC 3.2.1.141). Catalysed by maltooligosyltrehalose trehalohydrolase: FIS3754_43940.

Ornithine-ammonia cycle (module M00978, complete in this genome)
Step 1: Ammonia <=> L-Glutamine. ATP + L-Glutamate + Ammonia <=> ADP + Orthophosphate + L-Glutamine (R00253, EC 6.3.1.2). Catalysed by glutamine synthetase: FIS3754_23050.
Step 2: L-Glutamine <=> Carbamoyl phosphate. 2 ATP + L-Glutamine + HCO3- + H2O <=> 2 ADP + Orthophosphate + L-Glutamate + Carbamoyl phosphate (R00575, EC 6.3.5.5). Catalysed by carbamoyl-phosphate synthase large subunit: FIS3754_38420; carbamoyl-phosphate synthase small subunit: FIS3754_20590.
Step 3: Carbamoyl phosphate <=> L-Citrulline. Carbamoyl phosphate + L-Ornithine <=> Orthophosphate + L-Citrulline (R01398, EC 2.1.3.3). Catalysed by ornithine carbamoyltransferase: FIS3754_29130.
Step 4: L-Citrulline <=> N-(L-Arginino)succinate. ATP + L-Citrulline + L-Aspartate <=> AMP + Diphosphate + N-(L-Arginino)succinate (R01954, EC 6.3.4.5). Catalysed by argininosuccinate synthase: FIS3754_29240.
Step 5: N-(L-Arginino)succinate <=> L-Arginine. N-(L-Arginino)succinate <=> Fumarate + L-Arginine (R01086, EC 4.3.2.1). Catalysed by argininosuccinate lyase: FIS3754_01600.
Step 6: L-Arginine <=> CO2 + Ammonia. L-Arginine + 2 H2O <=> L-Ornithine + CO2 + 2 Ammonia (R13308, EC 3.5.3.27). Catalysed by arginine dihydrolase / ornithine cyclodeaminase: FIS3754_25160.

Ornithine biosynthesis, glutamate => ornithine (module M00028, complete in this genome)
Step 1: L-Glutamate <=> N-Acetyl-L-glutamate. Acetyl-CoA + L-Glutamate <=> CoA + N-Acetyl-L-glutamate (R00259, EC 2.3.1.1). Catalysed by amino-acid N-acetyltransferase: FIS3754_14340; glutamate N-acetyltransferase / amino-acid N-acetyltransferase: FIS3754_24980.
Step 2: N-Acetyl-L-glutamate <=> N-Acetyl-L-glutamate 5-phosphate. ATP + N-Acetyl-L-glutamate <=> ADP + N-Acetyl-L-glutamate 5-phosphate (R02649, EC 2.7.2.8). Catalysed by acetylglutamate kinase: FIS3754_34170.
Step 3: N-Acetyl-L-glutamate 5-phosphate <=> N-Acetyl-L-glutamate 5-semialdehyde. N-Acetyl-L-glutamate 5-semialdehyde + Orthophosphate + NADP+ <=> N-Acetyl-L-glutamate 5-phosphate + NADPH + H+ (R03443, EC 1.2.1.38). Catalysed by N-acetyl-gamma-glutamyl-phosphate reductase: FIS3754_19940.
Step 4: N-Acetyl-L-glutamate 5-semialdehyde <=> N-Acetylornithine. N-Acetylornithine + 2-Oxoglutarate <=> N-Acetyl-L-glutamate 5-semialdehyde + L-Glutamate (R02283, EC 2.6.1.11). Catalysed by acetylornithine/N-succinyldiaminopimelate aminotransferase: FIS3754_20720.
Step 5: N-Acetylornithine <=> L-Ornithine. N-Acetylornithine + L-Glutamate <=> L-Ornithine + N-Acetyl-L-glutamate (R02282, EC 2.3.1.35). Catalysed by glutamate N-acetyltransferase / amino-acid N-acetyltransferase: FIS3754_24980.

Guanine ribonucleotide biosynthesis, IMP => GDP,GTP (module M00050, complete in this genome)
Step 1: IMP <=> Xanthosine 5'-phosphate. IMP + NAD+ + H2O <=> Xanthosine 5'-phosphate + NADH + H+ (R01130, EC 1.1.1.205). Catalysed by IMP dehydrogenase: FIS3754_36410.
Step 2: Xanthosine 5'-phosphate <=> GMP. ATP + Xanthosine 5'-phosphate + Ammonia <=> AMP + Diphosphate + GMP (R01230, EC 6.3.5.2). Catalysed by GMP synthase (glutamine-hydrolysing): FIS3754_31170. Alternatively: ATP + Xanthosine 5'-phosphate + L-Glutamine + H2O <=> AMP + Diphosphate + GMP + L-Glutamate (R01231, EC 6.3.5.2). Catalysed by GMP synthase (glutamine-hydrolysing): FIS3754_31170.
Step 3: GMP <=> GDP. ATP + GMP <=> ADP + GDP (R00332, EC 2.7.4.8). Catalysed by guanylate kinase: FIS3754_14980.
Step 4: GDP <=> GTP. ATP + GDP <=> ADP + GTP (R00330, EC 2.7.4.6). Catalysed by nucleoside-diphosphate kinase: FIS3754_34280.

Pyrimidine ribonucleotide biosynthesis, UMP => UDP/UTP,CDP/CTP (module M00052, complete in this genome)
Step 1: UMP <=> UDP. ATP + UMP <=> ADP + UDP (R00158, EC 2.7.4.22). Catalysed by uridylate kinase: FIS3754_40650.
Step 2: UDP <=> UTP. ATP + UDP <=> ADP + UTP (R00156, EC 2.7.4.6). Catalysed by nucleoside-diphosphate kinase: FIS3754_34280.
Step 3: UTP <=> CTP. ATP + UTP + Ammonia <=> ADP + Orthophosphate + CTP (R00571, EC 6.3.4.2). Catalysed by CTP synthase: FIS3754_42930. Alternatively: ATP + UTP + L-Glutamine + H2O <=> ADP + Orthophosphate + CTP + L-Glutamate (R00573, EC 6.3.4.2). Catalysed by CTP synthase: FIS3754_42930.
Step 4: CTP <=> CDP. ATP + CDP <=> ADP + CTP (R00570, EC 2.7.4.6). Catalysed by nucleoside-diphosphate kinase: FIS3754_34280.

NAD biosynthesis, aspartate => quinolinate => NAD (module M00115, complete in this genome)
Step 1: L-Aspartate <=> Iminoaspartate. L-Aspartate + Oxygen <=> Iminoaspartate + Hydrogen peroxide (R00481, EC 1.4.3.16). Catalysed by L-aspartate oxidase: FIS3754_01580.
Step 2: Iminoaspartate <=> Quinolinate. Quinolinate + 2 H2O + Orthophosphate <=> Iminoaspartate + Glycerone phosphate (R04292, EC 2.5.1.72). Catalysed by quinolinate synthase: FIS3754_21030.
Step 3: Quinolinate <=> Nicotinate D-ribonucleotide. Nicotinate D-ribonucleotide + Diphosphate + CO2 <=> Quinolinate + 5-Phospho-alpha-D-ribose 1-diphosphate (R03348, EC 2.4.2.19). Catalysed by nicotinate-nucleotide pyrophosphorylase (carboxylating): FIS3754_00010.
Step 4: Nicotinate D-ribonucleotide <=> Deamino-NAD+. ATP + Nicotinate D-ribonucleotide <=> Diphosphate + Deamino-NAD+ (R03005, EC 2.7.7.18). Catalysed by nicotinate-nucleotide adenylyltransferase: FIS3754_36600, FIS3754_41730.
Step 5: Deamino-NAD+ <=> NAD+. ATP + Deamino-NAD+ + L-Glutamine + H2O <=> AMP + Diphosphate + NAD+ + L-Glutamate (R00257, EC 6.3.5.1). Catalysed by NAD+ synthase (glutamine-hydrolysing): FIS3754_41710.

Coenzyme A biosynthesis, pantothenate => CoA (module M00120, complete in this genome)
Step 1: Pantothenate <=> D-4'-Phosphopantothenate. ATP + Pantothenate <=> ADP + D-4'-Phosphopantothenate (R03018, EC 2.7.1.33). Catalysed by type III pantothenate kinase: FIS3754_08060.
Step 2: D-4'-Phosphopantothenate <=> (R)-4'-Phosphopantothenoyl-L-cysteine. CTP + D-4'-Phosphopantothenate + L-Cysteine <=> CMP + Diphosphate + (R)-4'-Phosphopantothenoyl-L-cysteine (R04231, EC 6.3.2.5). Catalysed by phosphopantothenoylcysteine decarboxylase / phosphopantothenate---cysteine ligase: FIS3754_45030.
Step 3: (R)-4'-Phosphopantothenoyl-L-cysteine <=> Pantetheine 4'-phosphate. (R)-4'-Phosphopantothenoyl-L-cysteine <=> Pantetheine 4'-phosphate + CO2 (R03269, EC 4.1.1.36). Catalysed by phosphopantothenoylcysteine decarboxylase / phosphopantothenate---cysteine ligase: FIS3754_45030.
Step 4: Pantetheine 4'-phosphate <=> Dephospho-CoA. ATP + Pantetheine 4'-phosphate <=> Diphosphate + Dephospho-CoA (R03035, EC 2.7.7.3). Catalysed by pantetheine-phosphate adenylyltransferase: FIS3754_00190.
Step 5: Dephospho-CoA <=> CoA. ATP + Dephospho-CoA <=> ADP + CoA (R00130, EC 2.7.1.24). Catalysed by dephospho-CoA kinase: FIS3754_01200.

Molybdenum cofactor biosynthesis, GTP => molybdenum cofactor (module M00880, complete in this genome)
Step 1: GTP <=> (8S)-3',8-Cyclo-7,8-dihydroguanosine 5'-triphosphate. GTP + S-Adenosyl-L-methionine + Reduced acceptor <=> (8S)-3',8-Cyclo-7,8-dihydroguanosine 5'-triphosphate + 5'-Deoxyadenosine + L-Methionine + Acceptor (R09394, EC 4.1.99.22). Catalysed by GTP 3',8-cyclase: FIS3754_09250.
Step 2: (8S)-3',8-Cyclo-7,8-dihydroguanosine 5'-triphosphate <=> Precursor Z. (8S)-3',8-Cyclo-7,8-dihydroguanosine 5'-triphosphate + H2O <=> Precursor Z + Diphosphate (R11372, EC 4.6.1.17). Catalysed by cyclic pyranopterin monophosphate synthase: FIS3754_35400.
Step 3: Precursor Z <=> Molybdopterin. Precursor Z + 2 Thiocarboxy-[sulfur-carrier protein] <=> Molybdopterin + 2 Sulfur-carrier protein (R09395, EC 2.8.1.12). Catalysed by molybdopterin synthase catalytic subunit: FIS3754_05970.
Step 4: Molybdopterin <=> Adenylated molybdopterin. ATP + Molybdopterin <=> Diphosphate + Adenylated molybdopterin (R09726, EC 2.7.7.75). Catalysed by molybdopterin adenylyltransferase: FIS3754_42730.
Step 5: Adenylated molybdopterin <=> Molybdoenzyme molybdenum cofactor. Adenylated molybdopterin + Molybdate <=> Molybdoenzyme molybdenum cofactor + AMP + H2O (R09735, EC 2.10.1.1). Catalysed by molybdopterin molybdotransferase: FIS3754_10490.

Biotin biosynthesis, BioU pathway, pimeloyl-ACP/CoA => biotin (module M00950, complete in this genome)
Step 1: Pimeloyl-[acyl-carrier protein] <=> 8-Amino-7-oxononanoate. Pimeloyl-[acyl-carrier protein] + L-Alanine <=> 8-Amino-7-oxononanoate + Acyl-carrier protein + CO2 (R10124, EC 2.3.1.47). Catalysed by 8-amino-7-oxononanoate synthase: FIS3754_12990.
Step 2: New starting compound: Pimeloyl-CoA <=> 8-Amino-7-oxononanoate. Pimeloyl-CoA + L-Alanine <=> 8-Amino-7-oxononanoate + CoA + CO2 (R03210, EC 2.3.1.47). Catalysed by 8-amino-7-oxononanoate synthase: FIS3754_12990.
Step 3: 8-Amino-7-oxononanoate <=> 8-Amino-7-(carboxyamino)nonanoate. 8-Amino-7-oxononanoate + Protein lysine + CO2 <=> 8-Amino-7-(carboxyamino)nonanoate + [Protein]-(S)-2-amino-6-oxohexanoate (R12935, EC 2.6.1.121). Catalysed by 8-amino-7-oxononanoate carboxylating dehydrogenase: FIS3754_36280.
Step 4: 8-Amino-7-(carboxyamino)nonanoate <=> Dethiobiotin. 8-Amino-7-(carboxyamino)nonanoate + ATP <=> Dethiobiotin + ADP + Orthophosphate (R12934, EC 6.3.3.3). Catalysed by dethiobiotin synthetase: FIS3754_39190.
Step 5: Dethiobiotin <=> Biotin. Dethiobiotin + Sulfur donor + 2 S-Adenosyl-L-methionine + 2 e- + 2 H+ <=> Biotin + 2 L-Methionine + 2 5'-Deoxyadenosine (R01078, EC 2.8.1.6). Catalysed by biotin synthase: FIS3754_29690.

GABA (gamma-Aminobutyrate) shunt (module M00027, complete in this genome)
Step 1: L-Glutamate <=> 4-Aminobutanoate. L-Glutamate <=> 4-Aminobutanoate + CO2 (R00261, EC 4.1.1.15). Catalysed by glutamate decarboxylase: FIS3754_18920.
Step 2: 4-Aminobutanoate <=> Succinate semialdehyde. 4-Aminobutanoate + 2-Oxoglutarate <=> Succinate semialdehyde + L-Glutamate (R01648, EC 2.6.1.19). Catalysed by 4-aminobutyrate aminotransferase: FIS3754_24880.
Step 3: Succinate semialdehyde <=> Succinate. Succinate semialdehyde + NAD+ + H2O <=> Succinate + NADH + H+ (R00713, EC 1.2.1.16). Catalysed by succinate-semialdehyde dehydrogenase / glutarate-semialdehyde dehydrogenase: FIS3754_01010. Alternatively: Succinate semialdehyde + NADP+ + H2O <=> Succinate + NADPH + H+ (R00714, EC 1.2.1.16, 1.2.1.79). Catalysed by succinate-semialdehyde dehydrogenase / glutarate-semialdehyde dehydrogenase: FIS3754_01010.

Adenine ribonucleotide biosynthesis, IMP => ADP,ATP (module M00049, complete in this genome)
Step 1: IMP <=> N6-(1,2-Dicarboxyethyl)-AMP. GTP + IMP + L-Aspartate <=> GDP + Orthophosphate + N6-(1,2-Dicarboxyethyl)-AMP (R01135, EC 6.3.4.4). Catalysed by adenylosuccinate synthase: FIS3754_40380.
Step 2: N6-(1,2-Dicarboxyethyl)-AMP <=> AMP. N6-(1,2-Dicarboxyethyl)-AMP <=> Fumarate + AMP (R01083, EC 4.3.2.2). Catalysed by adenylosuccinate lyase: FIS3754_05420.
Step 3: AMP <=> ADP. ATP + AMP <=> 2 ADP (R00127, EC 2.7.4.3). Catalysed by adenylate kinase: FIS3754_05330, FIS3754_10130.
Step 4: ADP <=> ATP. ATP + NDP <=> ADP + Nucleoside triphosphate (R00331, EC 2.7.4.6). Catalysed by nucleoside-diphosphate kinase: FIS3754_34280.

Polyamine biosynthesis, arginine => agmatine => putrescine => spermidine (module M00133, complete in this genome)
Step 1: L-Arginine <=> Agmatine. L-Arginine <=> Agmatine + CO2 (R00566, EC 4.1.1.19). Catalysed by arginine decarboxylase: FIS3754_34270.
Step 2: Agmatine <=> Putrescine. Agmatine + H2O <=> Putrescine + Urea (R01157, EC 3.5.3.11). Catalysed by agmatinase: FIS3754_01180, FIS3754_36500.
Step 3: New starting compound: S-Adenosyl-L-methionine <=> S-Adenosylmethioninamine. S-Adenosyl-L-methionine + H+ <=> S-Adenosylmethioninamine + CO2 (R00178, EC 4.1.1.50). Catalysed by S-adenosylmethionine decarboxylase: FIS3754_26930.
Step 4: S-Adenosylmethioninamine + Putrescine <=> Spermidine. S-Adenosylmethioninamine + Putrescine <=> 5'-Methylthioadenosine + Spermidine (R01920, EC 2.5.1.16). Catalysed by spermidine synthase: FIS3754_26920.

Assimilatory sulfate reduction, sulfate => H2S (module M00176, complete in this genome)
Step 1: Sulfate <=> Adenylyl sulfate. ATP + Sulfate <=> Diphosphate + Adenylyl sulfate (R00529, EC 2.7.7.4). Catalysed by sulfate adenylyltransferase: FIS3754_42760.
Step 2: Adenylyl sulfate <=> 3'-Phosphoadenylyl sulfate. ATP + Adenylyl sulfate <=> ADP + 3'-Phosphoadenylyl sulfate (R00509, EC 2.7.1.25). Catalysed by adenylylsulfate kinase: FIS3754_16080, FIS3754_22140, FIS3754_22150.
Step 3: 3'-Phosphoadenylyl sulfate <=> Sulfite. Thioredoxin + 3'-Phosphoadenylyl sulfate <=> Thioredoxin disulfide + Sulfite + Adenosine 3',5'-bisphosphate (R02021, EC 1.8.4.8). Catalysed by phosphoadenosine phosphosulfate reductase: FIS3754_27160.
Step 4: Sulfite <=> Hydrogen sulfide. Hydrogen sulfide + 6 Oxidized ferredoxin + 3 H2O <=> Sulfite + 6 Reduced ferredoxin + 6 H+ (R00859, EC 1.8.7.1). Catalysed by sulfite reductase (ferredoxin): FIS3754_42280.

UDP-Glc biosynthesis, Glc => UDP-Glc (module M00549, complete in this genome)
Step 1: alpha-D-Glucose <=> alpha-D-Glucose 6-phosphate. Reaction R01786 (FIS3754_48500, FIS3754_12540, FIS3754_33370), as in step 1 of module M00001. Alternatively: Reaction R02189 (FIS3754_25110), as in step 1 of module M00001.
Step 2: alpha-D-Glucose 6-phosphate <=> D-Glucose 1-phosphate. D-Glucose 1-phosphate <=> alpha-D-Glucose 6-phosphate (R00959, EC 5.4.2.2). Catalysed by phosphoglucomutase: FIS3754_30380.
Step 3: D-Glucose 1-phosphate <=> UDP-glucose. UTP + D-Glucose 1-phosphate <=> Diphosphate + UDP-glucose (R00289, EC 2.7.7.9). Catalysed by UTP--glucose-1-phosphate uridylyltransferase: FIS3754_33200; UTP---glucose-1-phosphate uridylyltransferase: FIS3754_34260.

Glycine cleavage system (module M00621, complete in this genome)
Step 1: Glycine + Lipoylprotein <=> [Protein]-S8-aminomethyldihydrolipoyllysine + CO2 (R03425, EC 1.4.4.2). Catalysed by glycine cleavage system P protein (glycine dehydrogenase): FIS3754_07860.
Step 2: [Protein]-S8-aminomethyldihydrolipoyllysine + Tetrahydrofolate <=> Dihydrolipoylprotein + 5,10-Methylenetetrahydrofolate + Ammonia (R04125, EC 2.1.2.10). Catalysed by glycine cleavage system T protein (aminomethyltransferase): FIS3754_07840.
Step 3: Dihydrolipoylprotein <=> Lipoylprotein. Dihydrolipoylprotein + NAD+ <=> Lipoylprotein + NADH + H+ (R03815, EC 1.8.1.4). Catalysed by dihydrolipoyl dehydrogenase: FIS3754_32060.
Step 4: From the substrate of step 2: Glycine + Tetrahydrofolate <=> Ammonia + 5,10-Methylenetetrahydrofolate. Glycine + Tetrahydrofolate + NAD+ <=> 5,10-Methylenetetrahydrofolate + Ammonia + CO2 + NADH + H+ (R01221, EC 1.4.1.27). Catalysed by glycine cleavage system P protein (glycine dehydrogenase): FIS3754_07860; dihydrolipoyl dehydrogenase: FIS3754_32060; glycine cleavage system T protein (aminomethyltransferase): FIS3754_07840; glycine cleavage system H protein: FIS3754_07850.

Leucine biosynthesis, 2-oxoisovalerate => 2-oxoisocaproate (module M00432, complete in this genome)
Step 1: 3-Methyl-2-oxobutanoic acid + Acetyl-CoA <=> alpha-Isopropylmalate. alpha-Isopropylmalate + CoA <=> Acetyl-CoA + 3-Methyl-2-oxobutanoic acid + H2O (R01213, EC 2.3.3.13). Catalysed by 2-isopropylmalate synthase: FIS3754_00580, FIS3754_21060.
